One subsystem of SRR9206125.asm1 (Gibbons-Lab/2021_microbiome_course_data), a genome-scale metabolic model of an organism or community that the file does not name: 16 reactions and 9 genes.
The model file names no subsystems; reactions are grouped by the subsystem or pathway that their identifiers have in BiGG, VMH, KEGG or MetaCyc, so a group may be only a fragment of its pathway.

reaction | equation | compartment | EC | gene rule | PMID
Acetyl-CoA C-acyltransferase (hexanoyl-CoA) (r) | Acetyl-CoA + Hexanoyl-CoA (n-C6:0CoA) <-> 3-Oxooctanoyl-CoA + CoA | cytosol | 2.3.1.9 | - | -
Acetyl-CoA carboxylase | Acetyl-CoA + ATP + Bicarbonate -> ADP + H+ + Malonyl CoA + Phosphate | cytosol | 6.4.1.2 | k141_36_102 or k141_36_104 or k141_36_39 or (k141_16_22 and k141_36_102) | -
Malonyl-CoA-ACP transacylase | Acyl carrier protein + Malonyl CoA <-> CoA + Malonyl-[acyl-carrier protein] | cytosol | 2.3.1.-, 2.3.1.0, 2.3.1.39, 2.3.1.85, 2.3.1.86 | k141_37_2 or (k141_19_9 and k141_37_2) | -
Acyl-CoA dehydrogenase (hexanoyl-CoA) | FAD + Hexanoyl-CoA (n-C6:0CoA) <-> FADH2 + Trans-Hex-2-enoyl-CoA | cytosol | 1.3.99.3 | k141_14_114 | -
Acyl-CoA dehydrogenase (octanoyl-CoA) | FAD + Octanoyl-CoA (n-C8:0CoA) <-> FADH2 + Trans-Oct-2-enoyl-CoA | cytosol | 1.3.3.6, 1.3.8.7, 1.3.8.8, 1.3.99.-, 1.3.99.3 | k141_14_114 | -
Acyl-CoA dehydrogenase (decanoyl-CoA) | Decanoyl-CoA (n-C10:0CoA) + FAD <-> Trans-Dec-2-enoyl-CoA + FADH2 | cytosol | 1.3.99.3 | k141_14_114 | -
Acyl-CoA dehydrogenase (dodecanoyl-CoA) | Dodecanoyl-CoA (n-C12:0CoA) + FAD <-> Trans-Dodec-2-enoyl-CoA + FADH2 | cytosol | 1.3.3.6, 1.3.8.7, 1.3.8.8, 1.3.99.-, 1.3.99.3 | k141_14_114 | -
Acyl-CoA dehydrogenase (tetradecanoyl-CoA) | FAD + Tetradecanoyl-CoA (n-C14:0CoA) <-> FADH2 + Trans-Tetradec-2-enoyl-CoA | cytosol | 1.3.3.6, 1.3.8.7, 1.3.8.8, 1.3.8.9, 1.3.99.-, 1.3.99.3 | k141_14_114 | -
3-cis-2-trans-enoyl-CoA isomerase | Tetradecenoyl-CoA (n-C14:1CoA) <-> Trans-Tetradec-2-enoyl-CoA | cytosol | 5.3.3.8 | - | -
Acyl-CoA dehydrogenase (hexadecanoyl-CoA) | FAD + Palmitoyl-CoA (n-C16:0CoA) <-> FADH2 + Trans-Hexadec-2-enoyl-CoA | cytosol | 1.3.3.6, 1.3.8.7, 1.3.8.8, 1.3.8.9, 1.3.99.-, 1.3.99.3 | k141_14_114 | -
Acyl-CoA dehydrogenase (octadecanoyl-CoA) | FAD + Stearoyl-CoA (n-C18:0CoA) <-> FADH2 + Trans-Octadec-2-enoyl-CoA | cytosol | - | k141_14_114 | -
Acetyl-CoA C-acyltransferase (3-oxovaleryl-CoA) | Acetyl-CoA + Propanoyl-CoA <-> 3-Ocopentanoyl-CoA + CoA | cytosol | - | - | -
3-hydroxyacyl-CoA dehydrogenase (3-hydroxyacyl-CoA dehydrogenase (3-oxovaleryl-CoA)) | 3-Ocopentanoyl-CoA + H+ + NADH <-> 3-Hydroxypentoyl-CoA + NAD+ | cytosol | - | - | -
3-hydroxyacyl-CoA dehydratase (3-hydroxypentanoyl-CoA) | 3-Hydroxypentoyl-CoA <-> H2O + Pent-2-enoyl-CoA | cytosol | - | - | -
Acyl-CoA dehydrogenase (butanoyl-CoA) | Butanoyl-CoA + FAD -> Crotonoyl-CoA + FADH2 | cytosol | 1.3.3.6, 1.3.8.1, 1.3.8.7, 1.3.99.-, 1.3.99.3 | k141_14_114 | -
Acyl-CoA dehydrogenase (butanoyl-CoA) | Crotonoyl-CoA + FADH2 -> Butanoyl-CoA + FAD | cytosol | - | k141_14_112 or k141_14_113 or k141_14_114 | -

Subsystem: Membrane Lipid Metabolism